Peptide metabolism in Streptococcus mutans 11A1
Subsystem of AGORA2 Streptococcus mutans 11A1, a genome-scale metabolic model of Streptococcus mutans 11A1, version 2.01. It holds 18 reactions and 3 genes.

reaction | equation | compartment | EC | gene rule | PMID
Hydrolysis of L-alanyl-L-aspartate | L-alanyl-L-aspartate + Water <=> L-alanine + L-aspartate | cytosol | 3.4.11.23 | (SMU3_RS04120 or WP_002262966.1) or SMU3_RS04375 | -
Hydrolysis of L-alanyl-L-glutamine | L-alanyl-L-glutamine + Water <=> L-alanine + L-glutamine | cytosol | 3.4.11.23 | (SMU3_RS04120 or WP_002262966.1) or SMU3_RS04375 | -
Hydrolysis of L-alanyl-L-glutamate | L-alanyl-L-glutamate + Water <=> L-alanine + L-glutamate | cytosol | 3.4.11.23 | (SMU3_RS04120 or WP_002262966.1) or SMU3_RS04375 | -
Hydrolysis of L-alanylglycine | L-alanylglycine + Water <=> L-alanine + Glycine | cytosol | 3.4.11.23 | (SMU3_RS04120 or WP_002262966.1) or SMU3_RS04375 | -
Hydrolysis of L-alanyl-L-histidine | L-alanyl-L-histidine + Water <=> L-alanine + L-histidine | cytosol | 3.4.11.23 | (SMU3_RS04120 or WP_002262966.1) or SMU3_RS04375 | -
Hydrolysis of L-alanyl-L-leucine | L-alanyl-L-leucine + Water <=> L-alanine + L-leucine | cytosol | 3.4.11.23 | (WP_002262966.1 or SMU3_RS04120) or SMU3_RS04375 | -
Hydrolysis of L-alanyl-L-threonine | L-alanyl-L-threonine + Water <=> L-alanine + L-threonine | cytosol | 3.4.11.23 | (SMU3_RS04120 or WP_002262966.1) or SMU3_RS04375 | -
Hydrolysis of L-methionyl-L-alanine | Water + L-methionyl-L-alanine <=> L-alanine + L-methionine | cytosol | 3.4.11.23 | (SMU3_RS04120 or WP_002262966.1) or SMU3_RS04375 | -
Hydrolysis of Glycyl-L-methionine | Glycyl-L-methionine + Water <=> Glycine + L-methionine | cytosol | 3.4.11.23 | (SMU3_RS04120 or WP_002262966.1) or SMU3_RS04375 | -
Hydrolysis of Glycyl-L-asparagine | Glycyl-L-asparagine + Water <=> L-asparagine + Glycine | cytosol | 3.4.11.23 | (WP_002262966.1 or SMU3_RS04120) or SMU3_RS04375 | -
Hydrolysis of Glycyl-L-aspartate | Glycyl-L-aspartate + Water <=> L-aspartate + Glycine | cytosol | 3.4.11.23 | (SMU3_RS04120 or WP_002262966.1) or SMU3_RS04375 | -
Hydrolysis of Glycyl-L-glutamine | Glycyl-L-glutamine + Water <=> L-glutamine + Glycine | cytosol | 3.4.11.23 | (WP_002262966.1 or SMU3_RS04120) or SMU3_RS04375 | -
Hydrolysis of Glycyl-L-glutamate | Glycyl-L-glutamate + Water <=> L-glutamate + Glycine | cytosol | 3.4.11.23 | (WP_002262966.1 or SMU3_RS04120) or SMU3_RS04375 | -
Hydrolysis of Glycylleucine | Glycylleucine + Water <=> Glycine + L-leucine | cytosol | 3.4.11.2 | (WP_002262966.1 or SMU3_RS04120) or SMU3_RS04375 | -
Hydrolysis of Glycylphenylalanine | Glycylphenylalanine + Water <=> Glycine + L-phenylalanine | cytosol | 3.4.11.2 | (SMU3_RS04120 or WP_002262966.1) or SMU3_RS04375 | -
Hydrolysis of Prolylglycine | Glycylproline + Water <=> Glycine + L-proline | cytosol | 3.4.13.18 | (SMU3_RS04120 or WP_002262966.1) or SMU3_RS04375 | -
Hydrolysis of Glycyl-L-tyrosine | Glycyl-L-tyrosine + Water <=> Glycine + L-tyrosine | cytosol | 3.4.11.23 | (WP_002262966.1 or SMU3_RS04120) or SMU3_RS04375 | -
Gly-Cys aminopeptidase | Gly-Cys + Water => L-cysteine + Glycine | cytosol | - | (SMU3_RS04120 or WP_002262966.1) or SMU3_RS04375 | -

Genes: SMU3_RS04120, WP_002262966.1, SMU3_RS04375